Pathway: Naphthalene degradation - Streptomyces sp. PAMC 26508
KEGG pathway strp00626
Organism: Streptomyces sp. PAMC 26508 (Prokaryotes > Bacteria > Actinomycetota > Streptomyces)
Derived from the reference map by orthology, which does not show that the pathway is active here.
Class: Metabolism > Xenobiotics biodegradation and metabolism

Reactions
  1-Hydroxymethylnaphthalene => 1-Naphthaldehyde. 1-Hydroxymethylnaphthalene + NAD+ <=> 1-Naphthaldehyde + NADH + H+ (R06917, EC 1.1.1.1). Catalysed by S-(hydroxymethyl)glutathione dehydrogenase / alcohol dehydrogenase: F750_1516, F750_6111; alcohol dehydrogenase, propanol-preferring: F750_2535, F750_6374.
  (2-Naphthyl)methanol => 2-Naphthaldehyde. (2-Naphthyl)methanol + NAD+ <=> 2-Naphthaldehyde + NADH + H+ (R06927, EC 1.1.1.1). Catalysed by S-(hydroxymethyl)glutathione dehydrogenase / alcohol dehydrogenase: F750_1516, F750_6111; alcohol dehydrogenase, propanol-preferring: F750_2535, F750_6374.
